One subsystem of SRR22360841_bin.2 (ParkinsonLab/Chicken_microbiome), a genome-scale metabolic model of an organism or community that the file does not name: 11 reactions and 2 genes.

- Phosphate + Adenosine ⇌ Adenine + Ribose 1-phosphate in the cytosol. Adenosine:phosphate alpha-D-ribosyltransferase (EC 2.4.2.1), encoded by k141_17710_427_1035. KEGG R01561; MetaNetX MNXR103343.
- Phosphate + Deoxyadenosine ⇌ Adenine + deoxyribose-1-phosphate in the cytosol. Deoxyadenosine:orthophosphate ribosyltransferase (EC 2.4.2.1), encoded by k141_17710_427_1035. KEGG R02557; MetaNetX MNXR103344.
- Phosphate + Deoxyguanosine ⇌ deoxyribose-1-phosphate + Guanine in the cytosol. Deoxyguanosine:orthophosphate ribosyltransferase (EC 2.4.2.2, 2.4.2.4), encoded by k141_11338_809_1999 or k141_17710_427_1035. KEGG R01969; MetaNetX MNXR103346.
- Phosphate + Guanosine ⇌ Ribose 1-phosphate + Guanine in the cytosol. guanosine:phosphate alpha-D-ribosyltransferase (EC 2.4.2.1), encoded by k141_17710_427_1035. KEGG R02147; MetaNetX MNXR103345.
- Phosphate + Inosine ⇌ Ribose 1-phosphate + HYXN in the cytosol. inosine:phosphate alpha-D-ribosyltransferase (EC 2.4.2.1), encoded by k141_17710_427_1035. KEGG R01863; MetaNetX MNXR103347.
- Phosphate + Deoxyinosine ⇌ deoxyribose-1-phosphate + HYXN in the cytosol. Deoxyinosine:orthophosphate ribosyltransferase (EC 2.4.2.2, 2.4.2.4), encoded by k141_11338_809_1999 or k141_17710_427_1035. KEGG R02748; MetaNetX MNXR103348.
- Phosphate + Deoxyuridine ⇌ Uracil + deoxyribose-1-phosphate in the cytosol. deoxyuridine:orthophosphate 2-deoxy-D-ribosyltransferase (EC 2.4.2.2, 2.4.2.4), encoded by k141_11338_809_1999 or k141_17710_427_1035. KEGG R02484; MetaNetX MNXR97818.
- Phosphate + Nebularine ⇌ Ribose 1-phosphate + Purine in the cytosol. purine-nucleoside:phosphate ribosyltransferase (EC 2.4.2.1), encoded by k141_17710_427_1035. KEGG R08368; MetaNetX MNXR103350.
- Phosphate + N-Ribosylnicotinamide → H+ + Ribose 1-phosphate + Nicotinamide in the cytosol. N-Ribosylnicotinamide:orthophosphate ribosyltransferase (EC 2.4.2.1), encoded by k141_17710_427_1035. KEGG R02294; MetaNetX MNXR103048.
- Phosphate + Nicotinate D-ribonucleoside → H+ + Ribose 1-phosphate + Niacin in the cytosol. Nicotinate D-ribonucleoside:orthophosphate ribosyltransferase (EC 2.4.2.1), encoded by k141_17710_427_1035. KEGG R02295; MetaNetX MNXR102011.
- Phosphate + Xanthosine → Ribose 1-phosphate + XAN in the cytosol. Xanthosine:orthophosphate ribosyltransferase (EC 2.4.2.1), encoded by k141_17710_427_1035. KEGG R02297; MetaNetX MNXR103349.

Subsystem: guanosine nucleotides degradation III